One subsystem of AGORA2 Streptococcus parasanguinis FW213, a genome-scale metabolic model of Streptococcus parasanguinis FW213, version 2.01: 32 reactions and 46 genes.

- H2O + Salicin 6-phosphate → 2-(Hydroxymethyl)phenol + D-Glucose 6-phosphate in the cytosol. 6-phospho-beta-glucosidase (EC 3.2.1.86), encoded by WP_014713868.1 or SPAF_RS08710 or WP_014712846.1. MetaNetX MNXR68225.
- D-Glucose 6-phosphate ⇌ beta-D-glucose 6-phosphate in the cytosol. alpha-D-Glucose 6-phosphate ketol-isomerase (EC 5.3.1.9), encoded by WP_014714020.1 or SPAF_RS09645. MetaNetX MNXR69084.
- beta-D-glucose 6-phosphate ⇌ D-Fructose 6-phosphate in the cytosol. beta-D-Glucose 6-phosphate ketol-isomerase (EC 5.3.1.9), encoded by SPAF_RS09645 or WP_014714020.1. MetaNetX MNXR82946.
- ATP + D-Fructose 6-phosphate → ADP + D-Fructose 1,6-bisphosphate + H+ in the cytosol. Phosphofructokinase (EC 2.7.1.11), encoded by 1114965.3.754_22.peg. MetaNetX MNXR102507.
- D-Fructose 1,6-bisphosphate ⇌ Dihydroxyacetone phosphate + Glyceraldehyde 3-phosphate in the cytosol. Fructose-Bisphosphate Aldolase (EC 4.1.2.13), encoded by 1114965.3.465_5.peg. Rhea 14732; KEGG R01068; MetaNetX MNXR99459.
- Dihydroxyacetone phosphate ⇌ Glyceraldehyde 3-phosphate in the cytosol. Triose-Phosphate Isomerase (EC 5.3.1.1), encoded by 1114965.3.1383_45.peg. KEGG R01015; MetaNetX MNXR104918.
- Glyceraldehyde 3-phosphate + NAD+ + phosphate ⇌ 3-Phospho-D-glyceroyl phosphate + H+ + NADH in the cytosol. Glyceraldehyde-3-Phosphate Dehydrogenase (EC 1.2.1.12, 1.2.1.59), no gene assigned. Rhea 10303; KEGG R01061; MetaNetX MNXR100040.
- 3-Phospho-D-glycerate + ATP ⇌ 3-Phospho-D-glyceroyl phosphate + ADP in the cytosol. Phosphoglycerate Kinase (EC 2.7.2.3), encoded by 1114965.3.1813_30.peg. Rhea 14804; KEGG R01512; MetaNetX MNXR102538.
- D-Fructose 1,6-bisphosphate + H2O → D-Fructose 6-phosphate + phosphate in the cytosol. Fructose-Bisphosphatase (EC 3.1.3.11), encoded by 1114965.3.1219_9.peg. MetaNetX MNXR99465.
- D-Glucose 6-phosphate ⇌ D-Fructose 6-phosphate in the cytosol. Glucose-6-Phosphate Isomerase (EC 5.3.1.9), encoded by 1114965.3.1879_27.peg. MetaNetX MNXR102535.
- beta D-Glucose 1-phosphate ⇌ beta-D-glucose 6-phosphate in the cytosol. phosphoglucomutase (EC 5.4.2.2), encoded by (SPAF_RS08745 or WP_041826447.1) or (SPAF_RS08745 or WP_041826447.1). MetaNetX MNXR6562.
- D-Glucose 1-phosphate ⇌ D-Glucose 6-phosphate in the cytosol. Phosphoglucomutase (EC 5.4.2.2, 5.4.2.5, 5.4.2.8), encoded by (WP_014713279.1 or SPAF_RS05125) or (WP_041826447.1 or SPAF_RS08745). KEGG R08639; MetaNetX MNXR102548.
- H2O + Salicin 6-phosphate → 2-(Hydroxymethyl)phenol + beta-D-glucose 6-phosphate in the cytosol. Salicin 6 phosphate glucohydrolase (EC 3.2.1.86), encoded by (WP_014712846.1 or WP_014713868.1 or SPAF_RS08710) or (WP_014712846.1 or SPAF_RS08710 or WP_014713868.1). MetaNetX MNXR54928.
- Arbutin 6-phosphate + H2O → D-Glucose 6-phosphate + Hydroquinone in the cytosol. Arbutin 6-phosphate glucohydrolase (EC 3.2.1.86), encoded by SPAF_RS08710 or WP_014713868.1 or WP_014712846.1. MetaNetX MNXR80352.
- Arbutin 6-phosphate + H2O → beta-D-glucose 6-phosphate + Hydroquinone in the cytosol. Arbutin 6-phosphate glucohydrolase (EC 3.2.1.86), encoded by (WP_014712846.1 or WP_014713868.1 or SPAF_RS08710) or (WP_014712846.1 or WP_014713868.1 or SPAF_RS08710). MetaNetX MNXR79708.
- Acetate + ATP + CoA → Acetyl-CoA + AMP + Diphosphate in the cytosol. Acetyl Coenzyme A Synthetase (EC 6.2.1.1), no gene assigned. Rhea 23179; KEGG R00235; MetaNetX MNXR95413.
- S-Acetyldihydrolipoamide + CoA ⇌ Acetyl-CoA + dihydrolipoamide in the cytosol. pyruvate dehydrogenase (dihydrolipoamide) reversible (EC 2.3.1.12), encoded by SPAF_RS05415. MetaNetX MNXR55828.
- dihydrolipoamide + NAD+ → H+ + lipoamide + NADH in the cytosol. pyruvate dehydrogenase (dihydrolipoamide dehydrogenase) (EC 1.8.1.4), encoded by SPAF_RS05410 or SPAF_RS04135. MetaNetX MNXR55548.
- alpha-D-Hexose 1-phosphate ⇌ alpha-D-Hexose 6-phosphate in the cytosol. alpha-D-Hexose 1-phosphate 1,6-phosphomutase, encoded by SPAF_RS08745 or WP_041826447.1.
- Ethanol + NAD+ ⇌ Acetaldehyde + H+ + NADH in the cytosol. alcohol dehydrogenase (ethanol) (EC 1.1.1.1, 1.1.1.71), encoded by (SPAF_RS00400 or WP_013904410.1 or SPAF_RS00965 or SPAF_RS07855 or SPAF_RS08605) or (SPAF_RS00400 or SPAF_RS08605 or SPAF_RS07855 or SPAF_RS00965 or WP_013904410.1). Rhea 25293; KEGG R00754; MetaNetX MNXR95725.
- 6-Phospho-beta-D-glucosyl-(1,4)-D-glucose + H2O → D-Glucose 6-phosphate + D-glucose in the cytosol. 6-phospho-beta-glucosidase (EC 3.2.1.86), encoded by (SPAF_RS08710 or WP_014713868.1 or WP_014712846.1) or (WP_014712846.1 or SPAF_RS08710 or WP_014713868.1). MetaNetX MNXR93692.
- beta D-glucose ⇌ D-glucose in the cytosol. aldose 1-epimerase (glucose), reversible (EC 5.1.3.3), encoded by SPAF_RS00365 or WP_013903179.1. MetaNetX MNXR93728.
- ATP + D-glucose → ADP + D-Glucose 6-phosphate + H+ in the cytosol. Hexokinase (D-Glucose:ATP) (EC 2.7.1.1, 2.7.1.2), encoded by WP_014713397.1 or SPAF_RS05855. Rhea 17828; KEGG R00299; MetaNetX MNXR100612.
- D-Glycerate 2-phosphate ⇌ H2O + Phosphoenolpyruvate in the cytosol. Enolase (EC 4.2.1.11), encoded by 1114965.3.1361_3.peg. Rhea 10167; KEGG R00658; MetaNetX MNXR97932.
- ADP + H+ + Phosphoenolpyruvate → ATP + Pyruvate in the cytosol. Pyruvate Kinase (EC 2.7.1.40), encoded by 1114965.3.755_36.peg. Rhea 18160; KEGG R00200; MetaNetX MNXR103371.
- L-lactate + NAD+ ⇌ H+ + NADH + Pyruvate in the cytosol. L-Lactate Dehydrogenase (EC 1.1.1.27), encoded by (SPAF_RS05025 or WP_013903259.1 or SPAF_RS03435 or WP_041826302.1) or (WP_041826302.1 or SPAF_RS03435 or WP_013903259.1 or SPAF_RS05025). Rhea 23447; KEGG R00703; MetaNetX MNXR101040.
- ATP + phosphate + Pyruvate → AMP + H+ + Phosphoenolpyruvate + Diphosphate in the cytosol. Pyruvate,phosphate dikinase. (EC 2.7.9.1), encoded by SPAF_RS06435 or WP_041826354.1. MetaNetX MNXR4389.
- ATP + D-Fructose 1-phosphate → ADP + D-Fructose 1,6-bisphosphate + H+ in the cytosol. fructose-1-phosphate kinase (EC 2.7.1.56), encoded by ((SPAF_RS05905 or WP_014713405.1) and (WP_014713478.1 or SPAF_RS06370)) or (WP_041826547.1 or SPAF_RS06655). MetaNetX MNXR2301.
- ATP + D-Glucose 1-phosphate + H+ → ADP alpha-D-glucoside(2-) + Diphosphate in the cytosol. glucose-1-phosphate adenylyltransferase (EC 2.7.7.27), encoded by SPAF_RS03865 and (SPAF_RS03860 or WP_014713084.1). MetaNetX MNXR33815.
- ATP + beta D-glucose → ADP + beta-D-glucose 6-phosphate + H+ in the cytosol. ATPD-glucose 6-phosphotransferase (EC 2.7.1.1), encoded by SPAF_RS05855 or WP_014713397.1. MetaNetX MNXR5673.
- ATP + D-Tagatose 6-phosphate → ADP + H+ + D-Tagatose 1,6-biphosphate in the cytosol. Phosphofructokinase (EC 2.7.1.11), encoded by ((WP_014713478.1 or SPAF_RS06370) and (SPAF_RS05905 or WP_014713405.1)) or SPAF_RS04080 or (WP_041826547.1 or SPAF_RS06655). MetaNetX MNXR4173.
- D-Glycerate 2-phosphate ⇌ 3-Phospho-D-glycerate in the cytosol. Phosphoglycerate Mutase (EC 5.4.2.1, 5.4.2.11, 5.4.2.12), encoded by 1114965.3.599_33.peg. Rhea 15904; KEGG R01518; MetaNetX MNXR102547.

Genes: WP_014713868.1, SPAF_RS08710, WP_014712846.1, SPAF_RS08745, WP_041826447.1, SPAF_RS00400, WP_013904410.1, SPAF_RS00965, SPAF_RS07855, SPAF_RS08605, 1114965.3.1361_3.peg, 1114965.3.465_5.peg, 1114965.3.1219_9.peg, SPAF_RS05905, WP_014713405.1, WP_014713478.1, SPAF_RS06370, WP_041826547.1, SPAF_RS06655, WP_014714020.1, SPAF_RS09645, SPAF_RS00365, WP_013903179.1, SPAF_RS03865, SPAF_RS03860, WP_014713084.1, WP_014713397.1, SPAF_RS05855, SPAF_RS05025, WP_013903259.1, SPAF_RS03435, WP_041826302.1, SPAF_RS05415, SPAF_RS05410, SPAF_RS04135, 1114965.3.754_22.peg, SPAF_RS04080, 1114965.3.1879_27.peg, 1114965.3.1813_30.peg, 1114965.3.599_33.peg, WP_014713279.1, SPAF_RS05125, SPAF_RS06435, WP_041826354.1, 1114965.3.755_36.peg, 1114965.3.1383_45.peg

Subsystem: Glycolysis/gluconeogenesis